Cardiolipin Biosynthesis CL(8:0/12:0/13:0/15:0) (SMP0227020)

Organism: Homo sapiens
Category: Metabolite Pathway / Metabolic

Summary:
Cardiolipin (CL) is an important component of the inner mitochondrial membrane where it constitutes about 20% of the total lipid composition. It is essential for the optimal function of numerous enzymes that are involved in mitochondrial energy metabolism (Wikipedia). Cardiolipin biosynthesis occurs mainly in the mitochondria, but there also exists an alternative synthesis route for CDP-diacylglycerol that takes place in the endoplasmic reticulum. This second route may supplement this pathway. All membrane-localized enzymes are coloured dark green in the image. First, dihydroxyacetone phosphate (or glycerone phosphate) from glycolysis is used by the cytosolic enzyme glycerol-3-phosphate dehydrogenase [NAD(+)] to synthesize sn-glycerol 3-phosphate. Second, the mitochondrial outer membrane enzyme glycerol-3-phosphate acyltransferase esterifies an acyl-group to the sn-1 position of sn-glycerol 3-phosphate to form 1-acyl-sn-glycerol 3-phosphate (lysophosphatidic acid or LPA). Third, the enzyme 1-acyl-sn-glycerol-3-phosphate acyltransferase converts LPA into phosphatidic acid (PA or 1,2-diacyl-sn-glycerol 3-phosphate) by esterifying an acyl-group to the sn-2 position of the glycerol backbone. PA is then transferred to the inner mitochondrial membrane to continue cardiolipin synthesis. Fourth, magnesium-dependent phosphatidate cytidylyltransferase catalyzes the conversion of PA into CDP-diacylglycerol. Fifth, CDP-diacylglycerol--glycerol-3-phosphate 3-phosphatidyltransferase synthesizes phosphatidylglycerophosphate (PGP). Sixth, phosphatidylglycerophosphatase and protein-tyrosine phosphatase dephosphorylates PGP to form phosphatidylglycerol (PG). Last, cardiolipin synthase catalyzes the synthesis of cardiolipin by transferring a phosphatidyl group from a second CDP-diacylglycerol to PG. It requires a divalent metal cation cofactor.

Proteins:
Glycerol-3-phosphate dehydrogenase [NAD(+)], cytoplasmic (GPD1, P21695); 1-Acyl-sn-glycerol-3-phosphate acyltransferase epsilon (AGPAT5, Q9NUQ2); Phosphatidate cytidylyltransferase 2 (CDS2, O95674); CDP-diacylglycerol--glycerol-3-phosphate 3-phosphatidyltransferase, mitochondrial (PGS1, Q32NB8); Phosphatidylglycerophosphatase and protein-tyrosine phosphatase 1 (PTPMT1, Q8WUK0); Cardiolipin synthase (CRLS1, Q9UJA2); Glycerol-3-phosphate acyltransferase

Genes in the diagram:
GPAM

Metabolites:
Coenzyme A; Cytidine monophosphate; Cytidine triphosphate; Dihydroxyacetone phosphate; Glycerol 3-phosphate; Hydrogen Ion; Lauroyl-CoA; LysoPA(8:0/0:0); NAD; NADH; Octanoyl-CoA; PA(8:0/12:0); PG(16:0/16:0); Phosphate; Pyrophosphate; Water

Reactions among these elements:
1. Dihydroxyacetone phosphate + NADH => Glycerol 3-phosphate + NAD; catalysed by Glycerol-3-phosphate dehydrogenase [NAD(+)], cytoplasmic (GPD1)
2. Octanoyl-CoA + Glycerol 3-phosphate => Coenzyme A + LysoPA(8:0/0:0); catalysed by Glycerol-3-phosphate acyltransferase (GPAM)
3. LysoPA(8:0/0:0) + Lauroyl-CoA => Coenzyme A + PA(8:0/12:0); catalysed by 1-Acyl-sn-glycerol-3-phosphate acyltransferase epsilon

References:
PMID 16678169, PMID 21173190, PMID 22409430, PMID 18238778, PMID 24549054, PMID 7772607, PMID 14702039, PMID 17974005